Ascorbate and aldarate metabolism - Pseudomonas aeruginosa NCGM2.S1
KEGG pathway pnc00053
Organism: Pseudomonas aeruginosa NCGM2.S1 (Prokaryotes > Bacteria > other Gammaproteobacteria > Pseudomonas)
Genes are placed on KEGG's reference pathway by orthology. The organism may not use every step.
Class: Metabolism > Carbohydrate metabolism

[Reactions]
UDP-glucose => UDP-glucuronate. UDP-glucose + H2O + 2 NAD+ <=> UDP-glucuronate + 2 NADH + 2 H+ (R00286, EC 1.1.1.22). Catalysed by UDPglucose 6-dehydrogenase: ugd (NCGM2_2997), NCGM2_4685.
D-Glucuronolactone <=> D-Glucarate. D-Glucuronolactone + NAD+ + 2 H2O <=> D-Glucarate + NADH + H+ (R02957, EC 1.2.1.3). Catalysed by aldehyde dehydrogenase (NAD+): pchA (NCGM2_0626).
2,5-Dioxopentanoate <=> 2-Oxoglutarate. 2,5-Dioxopentanoate + NADP+ + H2O <=> 2-Oxoglutarate + NADPH + H+ (R00264, EC 1.2.1.26, 1.2.1.3). Catalysed by aldehyde dehydrogenase (NAD+): pchA; 2,5-dioxopentanoate dehydrogenase: NCGM2_2135, NCGM2_3199.
L-Lyxonate => 2-Dehydro-3-deoxy-L-arabinonate. L-Lyxonate <=> 2-Dehydro-3-deoxy-L-arabinonate + H2O (R12761, EC 4.2.1.176). Catalysed by L-lyxonate dehydratase: NCGM2_3197.
